# Quorum sensing - Haloquadratum walsbyi DSM 16790
KEGG pathway hwa02024
Organism: Haloquadratum walsbyi DSM 16790 (Prokaryotes > Archaea > Methanobacteriota > Haloquadratum)
Derived from the reference map by orthology, which does not show that the pathway is active here.
Class: Cellular Processes > Cellular community - prokaryotes

Quorum sensing (QS) is a regulatory system that allows bacteria to share information about cell density and adjust gene expression accordingly. All QS bacteria produce and release chemical signal molecules called autoinducers (AIs) that increase in concentration as a function of cell density. The most commonly studied AIs belong to one of the following three categories: acylated homoserine lactones, also referred to as AI-1, used by Gram-negative bacteria; peptide signals, used by Gram-positive bacteria; and AI-2, used by both Gram-negative and Gram-positive bacteria. QS can be divided into at least 4 steps: production of AIs by the bacterial cell; release of AIs, either actively or passively, into the surrounding environment; recognition of AIs by specific receptors; and leading to changes in gene regulation once they exceed a threshold concentration. The processes controlled by QS include virulence, competence, conjugation, antibiotic production, motility, sporulation, and biofilm formation.

Genes
- pabB (HQ_1784A): aminodeoxychorismate synthase component 1 [K01657; EC 4.1.3.27]
- trpE (HQ_3167A): anthranilate synthase component 1 [K01657; EC 4.1.3.27]
- pabA (HQ_1783A): aminodeoxychorismate synthase component 2 [K01658; EC 4.1.3.27]
- trpG (HQ_3166A): anthranilate synthase component 2 [K01658; EC 4.1.3.27]
- HQ_2247A: ABC-type transport system periplasmic substrate-binding protein [K02055]
- HQ_2245A: ABC-type transport system permease protein [K02053]
- HQ_2246A: ABC-type transport system permease protein [K02053]
- HQ_2244A: ABC-type transport system ATP-binding protein [K02052]
- livJ7 (HQ_2192A): ABC-type transport system periplasmic substrate-binding protein (probable substrate branched-chain amino acids) [K01999]
- livJ2 (HQ_2754A): ABC-type transport system periplasmic substrate-binding protein (probable substrate branched-chain amino acids) [K01999]
- livJ5 (HQ_3182A): ABC-type transport system periplasmic substrate-binding protein (probable substrate branched-chain amino acids) [K01999]
- livJ6 (HQ_3303A): ABC-type transport system periplasmic substrate-binding protein (probable substrate branched-chain amino acids) [K01999]
- livH1 (HQ_1618A): ABC-type transport system permease protein (probable substrate branched-chain amino acids) [K01997]
- livH7 (HQ_2197A): ABC-type transport system permease protein (probable substrate branched-chain amino acids) [K01997]
- livH2 (HQ_2755A): ABC-type transport system permease protein (probable substrate branched-chain amino acids) [K01997]
- livH3 (HQ_2808A): ABC-type transport system permease protein (probable substrate branched-chain amino acids) [K01997]
- livH4 (HQ_2962A): ABC-type transport system permease protein (probable substrate branched-chain amino acids) [K01997]
- livH5 (HQ_3183A): ABC-type transport system permease protein (probable substrate branched-chain amino acids) [K01997]
- livH6 (HQ_3301A): ABC-type transport system permease protein (probable substrate branched-chain amino acids) [K01997]
- livM1 (HQ_1617A): ABC-type transport system permease protein (probable substrate branched-chain amino acids) [K01998]
- livM7 (HQ_2196A): ABC-type transport system permease protein (probable substrate branched-chain amino acids) [K01998]
- livM2 (HQ_2756A): ABC-type transport system permease protein (probable substrate branched-chain amino acids) [K01998]
- livM3 (HQ_2807A): ABC-type transport system permease protein (probable substrate branched-chain amino acids) [K01998]
- livM4 (HQ_2963A): ABC-type transport system permease protein (probable substrate branched-chain amino acids) [K01998]
- livM5 (HQ_3184A): ABC-type transport system permease protein (probable substrate branched-chain amino acids) [K01998]
- livM6 (HQ_3302A): ABC-type transport system permease protein (probable substrate branched-chain amino acids) [K01998]
- livG1 (HQ_1616A): ABC-type transport system ATP-binding protein (probable substrate branched-chain amino acids) [K01995]
- livG2 (HQ_2757A): ABC-type transport system ATP-binding protein (probable substrate branched-chain amino acids) [K01995]
- livG3 (HQ_2806A): ABC-type transport system ATP-binding protein (probable substrate branched-chain amino acids) [K01995]
- livG4 (HQ_2964A): ABC-type transport system ATP-binding protein (probable substrate branched-chain amino acids) [K01995]
- livG5 (HQ_3185A): ABC-type transport system ATP-binding protein (probable substrate branched-chain amino acids) [K01995]
- livG6 (HQ_3300A): ABC-type transport system ATP-binding protein (probable substrate branched-chain amino acids) [K01995]
- livF1 (HQ_1615A): ABC-type transport system ATP-binding protein (probable substrate branched-chain amino acids) [K01996]
- livF2 (HQ_2758A): ABC-type transport system ATP-binding protein (probable substrate branched-chain amino acids) [K01996]
- livF3 (HQ_2805A): ABC-type transport system ATP-binding protein (probable substrate branched-chain amino acids) [K01996]
- livF4 (HQ_2965A): ABC-type transport system ATP-binding protein (probable substrate branched-chain amino acids) [K01996]
- livF5 (HQ_3186A): ABC-type transport system ATP-binding protein (probable substrate branched-chain amino acids) [K01996]
- livF6 (HQ_3299A): ABC-type transport system ATP-binding protein (probable substrate branched-chain amino acids) [K01996]
- dppA1 (HQ_1310A): ABC-type transport system periplasmic substrate-binding protein (probable substrate dipeptide/oligopeptide) [K02035]
- dppA2 (HQ_1481A): ABC-type transport system periplasmic substrate-binding protein (probable substrate dipeptide/oligopeptide) [K02035]
- dppA3 (HQ_1486A): ABC-type transport system periplasmic substrate-binding protein (probable substrate dipeptide/oligopeptide) [K02035]
- dppA4 (HQ_2477A): ABC-type transport system periplasmic substrate-binding protein (probable substrate dipeptide/oligopeptide) [K02035]
- dppB1 (HQ_1309A): ABC-type transport system permease protein (probable substrate dipeptide/oligopeptide) [K02033]
- dppB2 (HQ_1480A): ABC-type transport system permease protein (probable substrate dipeptide/oligopeptide) [K02033]
- dppB3 (HQ_1485A): ABC-type transport system permease protein (probable substrate dipeptide/oligopeptide) [K02033]
- dppB4 (HQ_2476A): ABC-type transport system permease protein (probable substrate dipeptide/oligopeptide) [K02033]
- dppC1 (HQ_1308A): ABC-type transport system permease protein (probable substrate dipeptide/oligopeptide) [K02034]
- dppC2 (HQ_1479A): ABC-type transport system permease protein (probable substrate dipeptide/oligopeptide) [K02034]
- dppC3 (HQ_1484A): ABC-type transport system permease protein (probable substrate dipeptide/oligopeptide) [K02034]
- dppC4 (HQ_2475A): ABC-type transport system permease protein (probable substrate dipeptide/oligopeptide) [K02034]
- dppD1 (HQ_1307A): ABC-type transport system ATP-binding protein (probable substrate dipeptide/oligopeptide) [K02031]
- dppD2 (HQ_1478A): ABC-type transport system ATP-binding protein (probable substrate dipeptide/oligopeptide) [K02031]
- dppD3 (HQ_1483A): ABC-type transport system ATP-binding protein (probable substrate dipeptide/oligopeptide) [K02031]
- dppDF4 (HQ_2478A): ABC-type transport system ATP-binding protein (probable substrate dipeptide/oligopeptide) [K02031]
- dppF1 (HQ_1306A): ABC-type transport system ATP-binding protein (probable substrate dipeptide/oligopeptide) [K02032]
- dppF2 (HQ_1477A): ABC-type transport system ATP-binding protein (probable substrate dipeptide/oligopeptide) [K02032]
- secY (HQ_2819A): protein translocase subunit SecY [K03076]
- ftsY (HQ_3419A): signal recognition particle receptor FtsY [K03110]
- srp54 (HQ_3418A): signal recognition particle 54K protein [K03106; EC 3.6.5.4]
